One subsystem of iUL909 (iAMB-RWTH-Aachen/Opol-GSMM), a genome-scale metabolic model of an organism or community that the file does not name: 8 reactions and 7 genes.
The model file names no subsystems; reactions are grouped by the subsystem or pathway that their identifiers have in BiGG, VMH, KEGG or MetaCyc, so a group may be only a fragment of its pathway.

- sn-glycero-3-Phosphoethanolamine + H2O → Ethanolamine + Glycerol 3-phosphate + H+ in the cytosol. Glycerophosphodiester phosphodiesterase (Glycerophosphoethanolamine) (EC 3.1.4.-), encoded by OGAPODRAFT_75596. PAS_chr3_0305
- ATP + Ethanolamine → ADP + Ethanolamine phosphate + H+ in the cytosol. Ethanolamine kinase (EC 2.7.1.32), encoded by OGAPODRAFT_16205. PAS_chr1-4_0390
- CTP + Ethanolamine phosphate + H+ → CDP-ethanolamine + Diphosphate in the cytosol. Phosphoethanolamine cytidyltransferase (EC 2.7.7.14), encoded by OGAPODRAFT_16355. PAS_chr4_0408
- Dihydroxyacetone phosphate + H+ + NADH ⇌ Glycerol 3-phosphate + NAD+ in the cytosol. Glycerol 3 phosphate dehydrogenase  NAD (EC 1.1.1.8), encoded by OGAPODRAFT_16566. PAS_chr2-2_0111
- 1-Acyl-sn-glycerol-3-phosphocholine, yeast-specific + H2O → Average fatty acid + sn-glycero-3-Phosphocholine + H+ in the cytosol. Lysophospholipase (EC 3.1.1.5), encoded by OGAPODRAFT_102080 or OGAPODRAFT_15456. PAS_chr1-1_0009 or PAS_chr4_0153
- sn-glycero-3-Phosphocholine + H2O → Choline + Glycerol 3-phosphate + H+ in the cytosol. Glycerophosphodiester phosphodiesterase (Glycerophosphocholine) (EC 3.1.4.-), encoded by OGAPODRAFT_75596. PAS_chr2-2_0314 or PAS_chr3_0305
- ATP + Choline → ADP + Choline phosphate + H+ in the cytosol. Choline kinase (EC 2.7.1.32), encoded by OGAPODRAFT_16205. PAS_chr1-4_0390
- Choline phosphate + CTP + H+ → CDP-choline + Diphosphate in the cytosol. Choline phosphate cytididyltransferase (EC 2.7.7.15), encoded by OGAPODRAFT_76390. PAS_chr2-2_0401

Subsystem: Glycerophospholipid metabolism